435590.9.PATRIC.KEGGprot.bhi (csbl/cdifficile_diet_interactions): Steroid hormone biosynthesis
Organism: an organism or community that the file does not name
3 reactions and 3 genes.
The model file names no subsystems; reactions are grouped by the subsystem or pathway that their identifiers have in BiGG, VMH, KEGG or MetaCyc, so a group may be only a fragment of its pathway.
Gene identifiers with a prefix, such as phl:KKY_3091, appear to be sequence matches in KEGG and can belong to other species.

reaction | equation | compartment | EC | gene rule | PMID
Estrone 3-sulfate sulfohydrolase | Estrone 3-sulfate + H2O → Estrone + Sulfate + H+ | cytosol | 3.1.6.1, 3.1.6.2 | phl:KKY_3091 or bvu:BVU_3788 | -
5alpha-pregnane-3,20-dione:NADP+ 5-oxidoreductase | 5alpha-Pregnane-3,20-dione + NADP ⇌ Progesterone + NADPH + H+ | cytosol | 1.3.1.22, 1.3.1.30 | bvu:BVU_1964 | -
5alpha-Dihydrodeoxycorticosterone:NADP+ 5-oxidoreductase | DOC + NADPH + H+ ⇌ Allopregnane-21-ol-3,20-dione + NADP | cytosol | 1.3.1.30 | bvu:BVU_1964 | -